AGORA2 Staphylococcus aureus subsp aureus EMRSA16: Cholesterol metabolism
Organism: Staphylococcus aureus subsp aureus EMRSA16
5 reactions and 4 genes.

1. Dimethylallyltranstransferase, EC 2.5.1.1
   Dimethylallyl diphosphate + Isopentenyl diphosphate -> Geranyl diphosphate + Diphosphate  (cytosol)
   Genes: unknown gene and SIAG_RS12440 and unknown genes
   Rhea 22411; KEGG R01658; MetaNetX MNXR97512

2. Geranyltranstransferase, EC 2.5.1.10
   Geranyl diphosphate + Isopentenyl diphosphate -> Farnesyl diphosphate + Diphosphate  (cytosol)
   Genes: unknown genes and SIAG_RS12440 and unknown gene
   Rhea 19364; KEGG R02003; MetaNetX MNXR99634

3. Farnesyltranstransferase, EC 2.5.1.29
   Farnesyl diphosphate + Isopentenyl diphosphate -> 2-trans,6-trans,10-trans-geranylgeranyl diphosphate(3-) + Diphosphate  (cytosol)
   Genes: SIAG_RS11860 or SIAG_RS11870
   MetaNetX MNXR55435

4. Farnesyltranstransferase (Trans, Trans, Cis-Geranylgeranyl Diphosphate-Generating), EC 2.5.1.-
   Farnesyl diphosphate + Isopentenyl diphosphate -> Diphosphate + trans,trans,cis-Geranylgeranyl diphosphate  (cytosol)
   Genes: SIAG_RS10750
   MetaNetX MNXR99666

5. (R)-Mevalonate:NADP+ Oxidoreductase (Coa Acylating), EC 1.1.1.34
   Coenzyme A + (R)-mevalonate + 2 Nicotinamide adenine dinucleotide phosphate <-> 2 proton + Hydroxymethylglutaryl-CoA + 2 Nicotinamide adenine dinucleotide phosphate - reduced  (cytosol)
   MetaNetX MNXR2981

Genes: SIAG_RS12440, SIAG_RS11860, SIAG_RS11870, SIAG_RS10750